# Ubiquinone and other terpenoid-quinone biosynthesis - Methanobacterium sp. MB1
KEGG pathway meth00130
Organism: Methanobacterium sp. MB1 (Prokaryotes > Archaea > Methanobacteriota > Methanobacterium)
Genes are placed on KEGG's reference pathway by orthology. The organism may not use every step.
Class: Metabolism > Metabolism of cofactors and vitamins

[Reactions]
1,4-Dihydroxy-2-naphthoate + all-trans-Polyprenyl diphosphate => Demethylmenaquinol. all-trans-Polyprenyl diphosphate + 1,4-Dihydroxy-2-naphthoate <=> Demethylmenaquinol + Diphosphate + CO2 (R10757, EC 2.5.1.74). Catalysed by 1,4-dihydroxy-2-naphthoate polyprenyltransferase: MBMB1_1263.
4-Hydroxy-3-polyprenylbenzoate => 2-Polyprenylphenol. 2-Polyprenylphenol + CO2 <=> 4-Hydroxy-3-polyprenylbenzoate (R04985, EC 4.1.1.98). Catalysed by flavin prenyltransferase: MBMB1_0919.
Phylloquinone => Phylloquinol. Phylloquinone + NADH + H+ <=> Phylloquinol + NAD+ (R03816, EC 1.6.5.2). Catalysed by NAD(P)H dehydrogenase (quinone): MBMB1_1731, MBMB1_1848.
Menaquinone => Menaquinol. Menaquinone + H+ + NADH <=> Menaquinol + NAD+ (R02964, EC 1.6.5.2). Catalysed by NAD(P)H dehydrogenase (quinone): MBMB1_1731, MBMB1_1848.
